# Cardiolipin Biosynthesis CL(i-16:0/a-17:0/18:2(9Z,11Z)/i-24:0) (PW578666)

Organism: Bos taurus
Category: Metabolic
Propagated by homology from PW374995

## Description
Cardiolipin (CL) is an important component of the inner mitochondrial membrane where it constitutes about 20% of the total lipid composition. It is essential for the optimal function of numerous enzymes that are involved in mitochondrial energy metabolism (Wikipedia). Cardiolipin biosynthesis occurs mainly in the mitochondria, but there also exists an alternative synthesis route for CDP-diacylglycerol that takes place in the endoplasmic reticulum. This second route may supplement this pathway. All membrane-localized enzymes are coloured dark green in the image. First, dihydroxyacetone phosphate (or glycerone phosphate) from glycolysis is used by the cytosolic enzyme glycerol-3-phosphate dehydrogenase [NAD(+)] to synthesize sn-glycerol 3-phosphate. Second, the mitochondrial outer membrane enzyme glycerol-3-phosphate acyltransferase esterifies an acyl-group to the sn-1 position of sn-glycerol 3-phosphate to form 1-acyl-sn-glycerol 3-phosphate (lysophosphatidic acid or LPA). Third, the enzyme 1-acyl-sn-glycerol-3-phosphate acyltransferase converts LPA into phosphatidic acid (PA or 1,2-diacyl-sn-glycerol 3-phosphate) by esterifying an acyl-group to the sn-2 position of the glycerol backbone. PA is then transferred to the inner mitochondrial membrane to continue cardiolipin synthesis. Fourth, magnesium-dependent phosphatidate cytidylyltransferase catalyzes the conversion of PA into CDP-diacylglycerol. Fifth, CDP-diacylglycerol--glycerol-3-phosphate 3-phosphatidyltransferase synthesizes phosphatidylglycerophosphate (PGP). Sixth, phosphatidylglycerophosphatase and protein-tyrosine phosphatase dephosphorylates PGP to form phosphatidylglycerol (PG). Last, cardiolipin synthase catalyzes the synthesis of cardiolipin by transferring a phosphatidyl group from a second CDP-diacylglycerol to PG. It requires a divalent metal cation cofactor.

## Proteins
Glycerol-3-phosphate dehydrogenase [NAD(+)], cytoplasmic (GPD1, Q5EA88); Glycerol-3-phosphate dehydrogenase [NAD(+)], cytoplasmic (GPD1, Q2HJE6); Phosphatidate cytidylyltransferase 2 (CDS2, A0JNC1); CDP-diacylglycerol--glycerol-3-phosphate 3-phosphatidyltransferase, mitochondrial (PGS1, Q2KJ28); Glycerol-3-phosphate acyltransferase; 1-Acyl-sn-glycerol-3-phosphate acyltransferase epsilon; Phosphatidylglycerophosphatase and protein-tyrosine phosphatase 1; Cardiolipin synthase

## Genes in the diagram
GPAM, AGPAT4, PTPMT1, CRLS1

## Metabolites
Anteisoheptadecanoyl-CoA; CDP-DG(18:2(9Z,11Z)/i-24:0); CDP-DG(i-16:0/a-17:0); Coenzyme A; Cytidine monophosphate; Cytidine triphosphate; Dihydroxyacetone phosphate; Glycerol 3-phosphate; Hydrogen Ion; Isohexadecanoyl-CoA; NAD; NADH; PG(16:0/16:0); Phosphate; Pyrophosphate; Water

## Reactions among these elements
1. Dihydroxyacetone phosphate + NADH => Glycerol 3-phosphate + NAD; enzyme: Glycerol-3-phosphate dehydrogenase [NAD(+)], cytoplasmic (GPD1)